MEint4252 (joshamilton/Hamilton_acI_2017): Fructose and mannose metabolism
Organism: an organism or community that the file does not name
5 reactions and 6 genes.
The model file names no subsystems; reactions are grouped by the subsystem or pathway that their identifiers have in BiGG, VMH, KEGG or MetaCyc, so a group may be only a fragment of its pathway.

- L-Rhamnose <=> L-Rhamnulose in the cytosol. L-Rhamnose ketol-isomerase (EC 5.3.1.14), encoded by MEint4252_CDS_1990.
- L-Rhamnulose <=> L-Rhamnulose 1-phosphate in the cytosol. ATP:L-rhamnulose 1-phosphotransferase (EC 2.7.1.5), encoded by MEint4252_CDS_1992.
- L-Rhamnulose 1-phosphate <=> Glycerone-phosphate + L-Lactaldehyde in the cytosol. L-Rhamnulose-1-phosphate lactaldehyde-lyase (EC 4.1.2.19), encoded by MEint4252_CDS_1991 and MEint4252_CDS_1991.
- Sorbitol <=> D-Fructose in the cytosol. D-Glucitol:NAD+ 2-oxidoreductase (EC 1.1.1.124, 1.1.1.138, 1.1.1.14), encoded by MEint4252_CDS_1262.
- D-mannose-6-phosphate <=> D-Mannose1-phosphate in the cytosol. D-Mannose 6-phosphate 1,6-phosphomutase (EC 5.4.2.8), encoded by MEint4252_CDS_1961 or MEint4252_CDS_1488.